One subsystem of 1476973.0 (lanl/friendlyNets), a genome-scale metabolic model of Peptostreptococcaceae bacterium VA2: 5 reactions and 2 genes.
The model file names no subsystems; reactions are grouped by the subsystem or pathway that their identifiers have in BiGG, VMH, KEGG or MetaCyc, so a group may be only a fragment of its pathway.

1. sn-Glycero-3-phosphocholine glycerophosphohydrolase, EC 3.1.4.2, 3.1.4.46
   Glycerophosphocholine + H2O -> Choline + H+ + Glycerol-3-phosphate  (cytosol)
   Genes: MCT4584650.1

2. sn-Glycerol-3-phosphate:NADP+ 2-oxidoreductase, EC 1.1.1.94
   NADP + Glycerol-3-phosphate <-> NADPH + H+ + Glycerone-phosphate  (cytosol)
   Genes: MCT4584861.1

3. sn-Glycerol-3-phosphate:NAD+ 2-oxidoreductase, EC 1.1.1.8, 1.1.1.94
   NAD + Glycerol-3-phosphate <-> NADH + H+ + Glycerone-phosphate  (cytosol)
   Genes: MCT4584861.1

4. CTP:sn-glycerol-3-phosphate cytidylyltransferase, EC 2.7.7.39
   CTP + Glycerol-3-phosphate -> PPi + CDPglycerol  (cytosol)

5. sn-Glycero-3-phosphoethanolamine glycerophosphohydrolase, EC 3.1.4.2, 3.1.4.46
   Glycerophosphoethanolamine + H2O -> Aminoethanol + H+ + Glycerol-3-phosphate  (cytosol)
   Genes: MCT4584650.1

Genes: MCT4584861.1, MCT4584650.1

Subsystem: Glycerophospholipid metabolism